phenylpropanoid biosynthesis in an organism or community that the file does not name
Subsystem of output (mishakula-group/BioEMMA_article), a genome-scale metabolic model of an organism or community that the file does not name. It holds 7 reactions and 5 genes.

reaction | equation | compartment | EC | gene rule | PMID
Ferulate:CoA ligase (AMP-forming) | ATP + CoA + Ferulate → PPi + H+ + AMP + Feruloyl-CoA | cytosol | 6.2.1.34 | GJPNBCKF_00184 or GJPNBCKF_00287 or GJPNBCKF_01535 | -
coniferyl alcohol:NADP+ oxidoreductase | NADP + Coniferol ⇌ H+ + NADPH + Ferulaldehyde | cytosol | 1.1.1.195, 1.1.1.194 | GJPNBCKF_02775 or GJPNBCKF_03345 | -
cinnamyl-alcohol:NADP+ oxidoreductase | H+ + NADPH + Cinnamaldehyde ⇌ NADP + Styrylcarbinol | cytosol | 1.1.1.195 | GJPNBCKF_02775 | -
Sinapyl alcohol:NADP+ oxidoreductase | H+ + NADPH + Sinapaldehyde ⇌ NADP + Sinapyl alcohol | cytosol | 1.1.1.195 | GJPNBCKF_02775 | -
4-Coumaryl alcohol:NADP+ oxidoreductase | H+ + NADPH + p-Coumaraldehyde ⇌ NADP + p-Coumaryl alcohol | cytosol | 1.1.1.195 | GJPNBCKF_02775 | -
cinnamyl-alcohol:NADP+ oxidoreductase | H+ + NADPH + 5-Hydroxyconiferaldehyde ⇌ NADP + 5-Hydroxyconiferyl alcohol | cytosol | 1.1.1.195 | GJPNBCKF_02775 | -
cinnamyl-alcohol:NADP+ oxidoreductase | H+ + NADPH + Caffeyl aldehyde ⇌ NADP + Caffeyl alcohol | cytosol | 1.1.1.195 | GJPNBCKF_02775 | -

Genes: GJPNBCKF_00184, GJPNBCKF_00287, GJPNBCKF_01535, GJPNBCKF_02775, GJPNBCKF_03345